2-Oxocarboxylic acid metabolism - Citrobacter youngae
KEGG pathway cyo01210
Organism: Citrobacter youngae (Prokaryotes > Bacteria > Enterobacteria > Citrobacter)
The steps and any description are KEGG's general ones. This genome's genes are matched to them by orthology.
Class: Pathway map

Valine/isoleucine biosynthesis, pyruvate => valine / 2-oxobutanoate => isoleucine (module M00019, complete in this genome)
Step 1: Pyruvate => (S)-2-Acetolactate. (S)-2-Acetolactate + CO2 <=> 2 Pyruvate (R00226, EC 2.2.1.6). Catalysed by acetolactate synthase I/II/III large subunit: ilvB (CD187_00135), CD187_20140, CD187_23910; acetolactate synthase I/III small subunit: ilvN (CD187_00140), CD187_20135; acetolactate synthase II small subunit: CD187_23905.
Step 2: (S)-2-Acetolactate <=> 3-Hydroxy-3-methyl-2-oxobutanoic acid (R05071, EC 1.1.1.86). Catalysed by ketol-acid reductoisomerase: CD187_23875.
Step 3: 3-Hydroxy-3-methyl-2-oxobutanoic acid => (R)-2,3-Dihydroxy-3-methylbutanoate. (R)-2,3-Dihydroxy-3-methylbutanoate + NADP+ <=> 3-Hydroxy-3-methyl-2-oxobutanoic acid + NADPH + H+ (R04440, EC 1.1.1.86). Catalysed by ketol-acid reductoisomerase: CD187_23875.
* Alternative to steps 2-3: (S)-2-Acetolactate => (R)-2,3-Dihydroxy-3-methylbutanoate. (R)-2,3-Dihydroxy-3-methylbutanoate + NADP+ <=> (S)-2-Acetolactate + NADPH + H+ (R04439, EC 1.1.1.86). Catalysed by ketol-acid reductoisomerase: CD187_23875.
Step 4: (R)-2,3-Dihydroxy-3-methylbutanoate => 3-Methyl-2-oxobutanoic acid. (R)-2,3-Dihydroxy-3-methylbutanoate <=> 3-Methyl-2-oxobutanoic acid + H2O (R04441, EC 4.2.1.9). Catalysed by dihydroxy-acid dehydratase: CD187_23895.
Step 5: 3-Methyl-2-oxobutanoic acid <=> L-Valine. L-Valine + 2-Oxoglutarate <=> 3-Methyl-2-oxobutanoic acid + L-Glutamate (R01214, EC 2.6.1.42). Catalysed by branched-chain amino acid aminotransferase: CD187_23900.
Step 6: New starting compound: 2-Oxobutanoate => (S)-2-Aceto-2-hydroxybutanoate. Pyruvate + 2-Oxobutanoate <=> (S)-2-Aceto-2-hydroxybutanoate + CO2 (R08648, EC 2.2.1.6). Catalysed by acetolactate synthase I/II/III large subunit: ilvB, CD187_20140, CD187_23910; acetolactate synthase I/III small subunit: ilvN, CD187_20135; acetolactate synthase II small subunit: CD187_23905.
Step 7: (S)-2-Aceto-2-hydroxybutanoate <=> (R)-3-Hydroxy-3-methyl-2-oxopentanoate (R05069, EC 1.1.1.86). Catalysed by ketol-acid reductoisomerase: CD187_23875.
Step 8: (R)-3-Hydroxy-3-methyl-2-oxopentanoate => (R)-2,3-Dihydroxy-3-methylpentanoate. (R)-2,3-Dihydroxy-3-methylpentanoate + NADP+ <=> (R)-3-Hydroxy-3-methyl-2-oxopentanoate + NADPH + H+ (R05068, EC 1.1.1.86). Catalysed by ketol-acid reductoisomerase: CD187_23875.
Step 9: (R)-2,3-Dihydroxy-3-methylpentanoate => (S)-3-Methyl-2-oxopentanoic acid. (R)-2,3-Dihydroxy-3-methylpentanoate <=> (S)-3-Methyl-2-oxopentanoic acid + H2O (R05070, EC 4.2.1.9). Catalysed by dihydroxy-acid dehydratase: CD187_23895.
Step 10: (S)-3-Methyl-2-oxopentanoic acid <=> L-Isoleucine. L-Isoleucine + 2-Oxoglutarate <=> (S)-3-Methyl-2-oxopentanoic acid + L-Glutamate (R02199, EC 2.6.1.42). Catalysed by branched-chain amino acid aminotransferase: CD187_23900.

Citrate cycle, first carbon oxidation, oxaloacetate => 2-oxoglutarate (module M00010, complete in this genome)
Step 1: Oxaloacetate + Acetyl-CoA => Citrate. Citrate + CoA <=> Acetyl-CoA + H2O + Oxaloacetate (R00351, EC 2.3.3.1, 2.3.3.5). Catalysed by citrate synthase: CD187_16700; 2-methylcitrate synthase: CD187_18670.
Step 2: Citrate => Isocitrate. Citrate <=> cis-Aconitate + H2O (R01325, EC 4.2.1.3). Catalysed by aconitate hydratase 2 / 2-methylisocitrate dehydratase: acnB (CD187_19915); aconitate hydratase A / 2-methylisocitrate dehydratase: acnA (CD187_10935). Then: Isocitrate <=> cis-Aconitate + H2O (R01900, EC 4.2.1.3). Catalysed by aconitate hydratase 2 / 2-methylisocitrate dehydratase: acnB; aconitate hydratase A / 2-methylisocitrate dehydratase: acnA. Alternatively: Citrate <=> Isocitrate (R01324, EC 4.2.1.3). Catalysed by aconitate hydratase 2 / 2-methylisocitrate dehydratase: acnB; aconitate hydratase A / 2-methylisocitrate dehydratase: acnA.
Step 3: Isocitrate => 2-Oxoglutarate. Isocitrate + NADP+ <=> Oxalosuccinate + NADPH + H+ (R01899, EC 1.1.1.42). Catalysed by isocitrate dehydrogenase: CD187_14015. Then: Oxalosuccinate <=> 2-Oxoglutarate + CO2 (R00268, EC 1.1.1.42). Catalysed by isocitrate dehydrogenase: CD187_14015. Alternatively: Isocitrate + NADP+ <=> 2-Oxoglutarate + CO2 + NADPH + H+ (R00267, EC 1.1.1.42). Catalysed by isocitrate dehydrogenase: CD187_14015.

Ornithine biosynthesis, glutamate => ornithine (module M00028, complete in this genome)
Step 1: L-Glutamate => N-Acetyl-L-glutamate. Acetyl-CoA + L-Glutamate <=> CoA + N-Acetyl-L-glutamate (R00259, EC 2.3.1.1). Catalysed by amino-acid N-acetyltransferase: CD187_04765.
Step 2: N-Acetyl-L-glutamate => N-Acetyl-L-glutamate 5-phosphate. ATP + N-Acetyl-L-glutamate <=> ADP + N-Acetyl-L-glutamate 5-phosphate (R02649, EC 2.7.2.8). Catalysed by acetylglutamate kinase: argB (CD187_22890).
Step 3: N-Acetyl-L-glutamate 5-phosphate => N-Acetyl-L-glutamate 5-semialdehyde. N-Acetyl-L-glutamate 5-semialdehyde + Orthophosphate + NADP+ <=> N-Acetyl-L-glutamate 5-phosphate + NADPH + H+ (R03443, EC 1.2.1.38). Catalysed by N-acetyl-gamma-glutamyl-phosphate reductase: CD187_22895.
Step 4: N-Acetyl-L-glutamate 5-semialdehyde => N-Acetylornithine. N-Acetylornithine + 2-Oxoglutarate <=> N-Acetyl-L-glutamate 5-semialdehyde + L-Glutamate (R02283, EC 2.6.1.11). Catalysed by acetylornithine/N-succinyldiaminopimelate aminotransferase: CD187_01775.
Step 5: N-Acetylornithine => L-Ornithine. N-Acetylornithine + H2O <=> Acetate + L-Ornithine (R00669, EC 3.5.1.16). Catalysed by acetylornithine deacetylase: CD187_22900.

Leucine biosynthesis, 2-oxoisovalerate => 2-oxoisocaproate (module M00432, complete in this genome)
Step 1: 3-Methyl-2-oxobutanoic acid + Acetyl-CoA => alpha-Isopropylmalate. alpha-Isopropylmalate + CoA <=> Acetyl-CoA + 3-Methyl-2-oxobutanoic acid + H2O (R01213, EC 2.3.3.13). Catalysed by 2-isopropylmalate synthase: CD187_20150.
Step 2: alpha-Isopropylmalate => (2R,3S)-3-Isopropylmalate. alpha-Isopropylmalate <=> 2-Isopropylmaleate + H2O (R03968, EC 4.2.1.33). Catalysed by 3-isopropylmalate/(R)-2-methylmalate dehydratase large subunit: leuC (CD187_20160); 3-isopropylmalate/(R)-2-methylmalate dehydratase small subunit: leuD (CD187_20165). Then: (2R,3S)-3-Isopropylmalate <=> 2-Isopropylmaleate + H2O (R04001, EC 4.2.1.33). Catalysed by 3-isopropylmalate/(R)-2-methylmalate dehydratase large subunit: leuC; 3-isopropylmalate/(R)-2-methylmalate dehydratase small subunit: leuD.
Step 3: (2R,3S)-3-Isopropylmalate => 4-Methyl-2-oxopentanoate. (2R,3S)-3-Isopropylmalate + NAD+ <=> (2S)-2-Isopropyl-3-oxosuccinate + NADH + H+ (R04426, EC 1.1.1.85). Catalysed by 3-isopropylmalate dehydrogenase: leuB (CD187_20155). Then: 4-Methyl-2-oxopentanoate + CO2 <=> (2S)-2-Isopropyl-3-oxosuccinate (R01652). Non-enzymatic.

Pyruvate oxidation, pyruvate => acetyl-CoA (module M00307, complete in this genome)
Step 1: Pyruvate + Thiamin diphosphate => 2-(alpha-Hydroxyethyl)thiamine diphosphate. Pyruvate + Thiamin diphosphate <=> 2-(alpha-Hydroxyethyl)thiamine diphosphate + CO2 (R00014, EC 1.2.4.1, 2.2.1.6). Catalysed by pyruvate dehydrogenase E1 component: aceE (CD187_19950); acetolactate synthase I/II/III large subunit: ilvB, CD187_20140, CD187_23910; acetolactate synthase I/III small subunit: ilvN, CD187_20135; acetolactate synthase II small subunit: CD187_23905.
Step 2: 2-(alpha-Hydroxyethyl)thiamine diphosphate + Enzyme N6-(lipoyl)lysine <=> [Dihydrolipoyllysine-residue acetyltransferase] S-acetyldihydrolipoyllysine + Thiamin diphosphate (R03270, EC 1.2.4.1). Catalysed by pyruvate dehydrogenase E1 component: aceE.
Step 3: [Dihydrolipoyllysine-residue acetyltransferase] S-acetyldihydrolipoyllysine => Acetyl-CoA + Enzyme N6-(dihydrolipoyl)lysine. Acetyl-CoA + Enzyme N6-(dihydrolipoyl)lysine <=> CoA + [Dihydrolipoyllysine-residue acetyltransferase] S-acetyldihydrolipoyllysine (R02569, EC 2.3.1.12). Catalysed by pyruvate dehydrogenase E2 component (dihydrolipoyllysine-residue acetyltransferase): aceF (CD187_19945).
* Alternative to steps 1-3: Pyruvate => Acetyl-CoA. Pyruvate + CoA + NAD+ <=> Acetyl-CoA + CO2 + NADH + H+ (R00209, EC 1.2.1.104). Catalysed by pyruvate dehydrogenase E1 component: aceE; dihydrolipoyl dehydrogenase: lpdA (CD187_19940); pyruvate dehydrogenase E2 component (dihydrolipoyllysine-residue acetyltransferase): aceF. Alternatively: 2 Reduced ferredoxin + Acetyl-CoA + CO2 + 2 H+ <=> 2 Oxidized ferredoxin + Pyruvate + CoA (R01196, EC 1.2.7.1). Catalysed by pyruvate-ferredoxin/flavodoxin oxidoreductase: nifJ (CD187_11260). Alternatively: Pyruvate + CoA + Oxidized flavodoxin <=> Acetyl-CoA + CO2 + Reduced flavodoxin (R10866, EC 1.2.8.1). Catalysed by pyruvate-ferredoxin/flavodoxin oxidoreductase: nifJ.
Step 4: Enzyme N6-(dihydrolipoyl)lysine => Enzyme N6-(lipoyl)lysine. Enzyme N6-(dihydrolipoyl)lysine + NAD+ <=> Enzyme N6-(lipoyl)lysine + NADH + H+ (R07618, EC 1.8.1.4). Catalysed by dihydrolipoyl dehydrogenase: lpdA.

Ectoine biosynthesis, aspartate => ectoine (module M00033, partly present)
Step 1: L-Aspartate => 4-Phospho-L-aspartate. ATP + L-Aspartate <=> ADP + 4-Phospho-L-aspartate (R00480, EC 2.7.2.4). Catalysed by aspartate kinase: CD187_10535, CD187_22455.
Step 2: 4-Phospho-L-aspartate => L-Aspartate 4-semialdehyde. L-Aspartate 4-semialdehyde + Orthophosphate + NADP+ <=> 4-Phospho-L-aspartate + NADPH + H+ (R02291, EC 1.2.1.11). Catalysed by aspartate-semialdehyde dehydrogenase: asd (CD187_01435).
Step 3: L-Aspartate 4-semialdehyde => L-2,4-Diaminobutanoate. L-Glutamate + L-Aspartate 4-semialdehyde <=> 2-Oxoglutarate + L-2,4-Diaminobutanoate (R06977, EC 2.6.1.76). Catalysed by diaminobutyrate-2-oxoglutarate transaminase: CD187_10540.
Step 4: L-2,4-Diaminobutanoate => N(gamma)-Acetyldiaminobutyrate. Reaction R06978. No gene is listed for this step.
Step 5: N(gamma)-Acetyldiaminobutyrate => Ectoine. Reaction R06979. No gene is listed for this step.

Isoleucine biosynthesis, pyruvate => 2-oxobutanoate (module M00535, partly present)
Step 1: Pyruvate => (R)-2-Methylmalate. Reaction R07399. No gene is listed for this step.
Step 2: (R)-2-Methylmalate => 2-Methylmaleate. (R)-2-Methylmalate <=> 2-Methylmaleate + H2O (R03896, EC 4.2.1.35). Catalysed by 3-isopropylmalate/(R)-2-methylmalate dehydratase large subunit: leuC; 3-isopropylmalate/(R)-2-methylmalate dehydratase small subunit: leuD.
Step 3: 2-Methylmaleate => D-erythro-3-Methylmalate. 2-Methylmaleate + H2O <=> D-erythro-3-Methylmalate (R03898, EC 4.2.1.35). Catalysed by 3-isopropylmalate/(R)-2-methylmalate dehydratase large subunit: leuC; 3-isopropylmalate/(R)-2-methylmalate dehydratase small subunit: leuD.
Step 4: D-erythro-3-Methylmalate => 2-Oxobutanoate. 2-Oxobutanoate + CO2 + NADH + H+ <=> D-erythro-3-Methylmalate + NAD+ (R00994, EC 1.1.1.85). Catalysed by 3-isopropylmalate dehydrogenase: leuB.

Further reactions
* 2-Oxoglutarate <=> L-Glutamate. L-Alanine + 2-Oxoglutarate <=> Pyruvate + L-Glutamate (R00258, EC 2.6.1.2). Catalysed by alanine-synthesizing transaminase: CD187_07710.
* Links 2-Oxoglutarate + L-Phenylalanine and L-Glutamate + Phenylpyruvate. L-Phenylalanine + 2-Oxoglutarate <=> Phenylpyruvate + L-Glutamate (R00694, EC 2.6.1.1). Catalysed by aspartate aminotransferase: CD187_15170.
* Links 2-Oxoglutarate + L-Tyrosine and L-Glutamate + 3-(4-Hydroxyphenyl)pyruvate. L-Tyrosine + 2-Oxoglutarate <=> 3-(4-Hydroxyphenyl)pyruvate + L-Glutamate (R00734, EC 2.6.1.1). Catalysed by aspartate aminotransferase: CD187_15170.
* 2-Oxoglutarate => Succinyl-CoA. 2-Oxoglutarate + CoA + NAD+ <=> Succinyl-CoA + CO2 + NADH + H+ (R08549, EC 1.2.1.105). Catalysed by 2-oxoglutarate dehydrogenase E1 component: sucA (CD187_16670); dihydrolipoyl dehydrogenase: lpdA; 2-oxoglutarate dehydrogenase E2 component (dihydrolipoamide succinyltransferase): CD187_16665.
* 2-Oxoadipate => Glutaryl-CoA. 2-Oxoadipate + CoA + NAD+ <=> Glutaryl-CoA + CO2 + NADH + H+ (R01933, EC 1.2.1.-). Catalysed by dihydrolipoyl dehydrogenase: lpdA; 2-oxoglutarate dehydrogenase E2 component (dihydrolipoamide succinyltransferase): CD187_16665.
* 3-Methyl-2-oxobutanoic acid => 2-Methylpropanoyl-CoA. 3-Methyl-2-oxobutanoic acid + CoA + NAD+ <=> 2-Methylpropanoyl-CoA + CO2 + NADH + H+ (R01210, EC 1.2.1.25). Catalysed by dihydrolipoyl dehydrogenase: lpdA.
* 2-Oxobutanoate <=> (S)-2-Aminobutanoate. (S)-2-Aminobutanoate + 2-Oxoglutarate <=> 2-Oxobutanoate + L-Glutamate (R10991, EC 2.6.1.42). Catalysed by branched-chain amino acid aminotransferase: CD187_23900.
* (S)-3-Methyl-2-oxopentanoic acid => (S)-2-Methylbutanoyl-CoA. (S)-3-Methyl-2-oxopentanoic acid + CoA + NAD+ <=> (S)-2-Methylbutanoyl-CoA + CO2 + NADH + H+ (R03171, EC 1.2.1.25). Catalysed by dihydrolipoyl dehydrogenase: lpdA.
* Oxaloacetate <=> L-Aspartate. L-Aspartate + 2-Oxoglutarate <=> Oxaloacetate + L-Glutamate (R00355, EC 2.6.1.1). Catalysed by aspartate aminotransferase: CD187_15170.
* alpha-Isopropylmalate => (2R,3S)-3-Isopropylmalate. (2R,3S)-3-Isopropylmalate <=> alpha-Isopropylmalate (R10170, EC 4.2.1.33). Catalysed by 3-isopropylmalate/(R)-2-methylmalate dehydratase large subunit: leuC; 3-isopropylmalate/(R)-2-methylmalate dehydratase small subunit: leuD.
* (2R,3S)-3-Isopropylmalate => 4-Methyl-2-oxopentanoate. (2R,3S)-3-Isopropylmalate + NAD+ <=> 4-Methyl-2-oxopentanoate + CO2 + NADH + H+ (R10052, EC 1.1.1.85). Catalysed by 3-isopropylmalate dehydrogenase: leuB.
* 4-Methyl-2-oxopentanoate <=> L-Leucine. L-Leucine + 2-Oxoglutarate <=> 4-Methyl-2-oxopentanoate + L-Glutamate (R01090, EC 2.6.1.42). Catalysed by branched-chain amino acid aminotransferase: CD187_23900.
* 4-Methyl-2-oxopentanoate => 3-Methylbutanoyl-CoA. 4-Methyl-2-oxopentanoate + CoA + NAD+ <=> 3-Methylbutanoyl-CoA + CO2 + NADH + H+ (R01651, EC 1.2.1.25). Catalysed by dihydrolipoyl dehydrogenase: lpdA.
* 2-(2'-Methylthio)ethylmalic acid <=> 3-(2'-Methylthio)ethylmalic acid (R08620, EC 4.2.1.170). Catalysed by 3-isopropylmalate/(R)-2-methylmalate dehydratase large subunit: leuC.
* Links 2-Oxo-5-methylthiopentanoic acid and Homomethionine. 2-Oxo-5-methylthiopentanoic acid + L-Amino acid <=> Homomethionine + 2-Oxo acid (R08622, EC 2.6.1.-). Catalysed by branched-chain amino acid aminotransferase: CD187_23900.
* 2-(3'-Methylthio)propylmalic acid <=> 3-(3'-Methylthio)propylmalic acid (R08624, EC 4.2.1.170). Catalysed by 3-isopropylmalate/(R)-2-methylmalate dehydratase large subunit: leuC.
* Links 2-Oxo-6-methylthiohexanoic acid and Dihomomethionine. 2-Oxo-6-methylthiohexanoic acid + L-Amino acid <=> Dihomomethionine + 2-Oxo acid (R08626, EC 2.6.1.-). Catalysed by branched-chain amino acid aminotransferase: CD187_23900.
* 2-(4'-Methylthio)butylmalic acid <=> 3-(4'-Methylthio)butylmalic acid (R08628, EC 4.2.1.170). Catalysed by 3-isopropylmalate/(R)-2-methylmalate dehydratase large subunit: leuC.
* 2-(5'-Methylthio)pentylmalic acid <=> 3-(5'-Methylthio)pentylmalic acid (R08634, EC 4.2.1.170). Catalysed by 3-isopropylmalate/(R)-2-methylmalate dehydratase large subunit: leuC.
* 2-(6'-Methylthio)hexylmalic acid <=> 3-(6'-Methylthio)hexylmalic acid (R08641, EC 4.2.1.170). Catalysed by 3-isopropylmalate/(R)-2-methylmalate dehydratase large subunit: leuC.
* 2-(7'-Methylthio)heptylmalic acid <=> 3-(7'-Methylthio)heptylmalic acid (R08645, EC 4.2.1.170). Catalysed by 3-isopropylmalate/(R)-2-methylmalate dehydratase large subunit: leuC.

Modules complete in this genome
* Valine/isoleucine biosynthesis, pyruvate => valine / 2-oxobutanoate => isoleucine (M00019)
* Ornithine biosynthesis, glutamate => ornithine (M00028)
* Citrate cycle, first carbon oxidation, oxaloacetate => 2-oxoglutarate (M00010)
* Citrate cycle, second carbon oxidation, 2-oxoglutarate => oxaloacetate (M00011)
* Leucine biosynthesis, 2-oxoisovalerate => 2-oxoisocaproate (M00432)
* Pyruvate oxidation, pyruvate => acetyl-CoA (M00307)
